One subsystem of AGORA2 Pseudomonas psychrophila HA 4, a genome-scale metabolic model of Pseudomonas psychrophila HA 4, version 2.01: 27 reactions and 36 genes.
Reactions are grouped by the subsystem they have in other AGORA2 strains.

reaction | equation | compartment | EC | gene rule | PMID
alcohol dehydrogenase (ethanol) | Ethanol + Nicotinamide adenine dinucleotide <=> Acetaldehyde + proton + Nicotinamide adenine dinucleotide - reduced | cytoplasm | 1.1.1.1, 1.1.1.71 | B347_RS0100885 or B347_RS0115960 or B347_RS0110700 or B347_RS0111905 or B347_RS0113395 or B347_RS0118840 or B347_RS0115965 | -
Aldehyde Dehydrogenase (Acetaldehyde, NAD) | Acetaldehyde + Water + Nicotinamide adenine dinucleotide => Acetate + 2 proton + Nicotinamide adenine dinucleotide - reduced | cytoplasm | 1.2.1.3, 1.2.1.5 | B347_RS0122815 or B347_RS0112565 or B347_RS0108070 or B347_RS0113770 | -
Acetyl Coenzyme A Synthetase | Acetate + ATP + Coenzyme A => Acetyl-CoA + AMP + Diphosphate | cytoplasm | 6.2.1.1 | B347_RS0115680 | -
pyruvate dehydrogenase (dihydrolipoamide) reversible | S-Acetyldihydrolipoamide + Coenzyme A <=> Acetyl-CoA + dihydrolipoamide | cytoplasm | 2.3.1.12 | B347_RS0120065 or B347_RS0109110 | -
pyruvate dehydrogenase (dihydrolipoamide dehydrogenase) | dihydrolipoamide + Nicotinamide adenine dinucleotide => proton + lipoamide + Nicotinamide adenine dinucleotide - reduced | cytoplasm | 1.8.1.4 | B347_RS0100720 or B347_RS0106700 or B347_RS0109105 | -
aldehyde dehydrogenase D glyceraldehyde NAD | D-Glyceraldehyde + Water + Nicotinamide adenine dinucleotide => D-glycerate + 2 proton + Nicotinamide adenine dinucleotide - reduced | cytoplasm | - | B347_RS0112565 or B347_RS0108070 or B347_RS0113770 or B347_RS0122815 | -
Enolase | D-Glycerate 2-phosphate <=> Water + Phosphoenolpyruvate | cytoplasm | 4.2.1.11 | B347_RS0119930 | -
Pyruvate Kinase | ADP + proton + Phosphoenolpyruvate => ATP + Pyruvate | cytoplasm | 2.7.1.40 | B347_RS0113410 | -
L-Lactate Dehydrogenase | L-lactate + Nicotinamide adenine dinucleotide <=> proton + Nicotinamide adenine dinucleotide - reduced + Pyruvate | cytoplasm | 1.1.1.27 | B347_RS0101225 | -
phosphoenolpyruvate synthase | ATP + Water + Pyruvate => AMP + 2 proton + Phosphoenolpyruvate + hydrogenphosphate | cytoplasm | 2.7.9.2 | B347_RS0101705 | -
fructose-1-phosphate kinase | ATP + D-Fructose 1-phosphate => ADP + D-Fructose 1,6-bisphosphate + proton | cytoplasm | 2.7.1.56 | unknown gene and B347_RS0117010 | -
Fructose-Bisphosphate Aldolase | D-Fructose 1,6-bisphosphate <=> Dihydroxyacetone phosphate + Glyceraldehyde 3-phosphate | cytoplasm | 4.1.2.13 | B347_RS0104405 | -
Triose-Phosphate Isomerase | Dihydroxyacetone phosphate <=> Glyceraldehyde 3-phosphate | cytoplasm | 5.3.1.1 | B347_RS0114435 | -
Glyceraldehyde-3-Phosphate Dehydrogenase | Glyceraldehyde 3-phosphate + Nicotinamide adenine dinucleotide + hydrogenphosphate <=> 3-Phospho-D-glyceroyl phosphate + proton + Nicotinamide adenine dinucleotide - reduced | cytoplasm | 1.2.1.12, 1.2.1.59 | B347_RS0119570 | -
D-Glyceraldehyde-3-phosphate:NADP+ oxidoreductase(phosphorylating) | Glyceraldehyde 3-phosphate + Nicotinamide adenine dinucleotide phosphate + hydrogenphosphate <=> 3-Phospho-D-glyceroyl phosphate + proton + Nicotinamide adenine dinucleotide phosphate - reduced | cytoplasm | 1.2.1.13, 1.2.1.59 | B347_RS0105520 | -
Phosphoglycerate Kinase | 3-Phospho-D-glycerate + ATP <=> 3-Phospho-D-glyceroyl phosphate + ADP | cytoplasm | 2.7.2.3 | B347_RS0104395 | -
Fructose-Bisphosphatase | D-Fructose 1,6-bisphosphate + Water => D-Fructose 6-phosphate + hydrogenphosphate | cytoplasm | 3.1.3.11 | B347_RS0121345 | -
beta-D-Glucose 6-phosphate ketol-isomerase | beta-D-glucose 6-phosphate <=> D-Fructose 6-phosphate | cytoplasm | 5.3.1.9 | B347_RS0114360 | -
Phosphofructokinase | ATP + D-Fructose 6-phosphate => ADP + D-Fructose 1,6-bisphosphate + proton | cytoplasm | 2.7.1.11 | - | -
Glucose-6-Phosphate Isomerase | D-Glucose 6-phosphate <=> D-Fructose 6-phosphate | cytoplasm | 5.3.1.9 | B347_RS0114360 | -
aldose 1-epimerase (glucose), reversible | beta D-glucose <=> D-glucose | cytoplasm | 5.1.3.3 | B347_RS0121930 or B347_RS0121605 or B347_RS0115505 | -
Hexokinase (D-Glucose:ATP) | ATP + D-glucose => ADP + D-Glucose 6-phosphate + proton | cytoplasm | 2.7.1.1, 2.7.1.2 | B347_RS0119560 | -
alpha-D-Glucose 6-phosphate ketol-isomerase | D-Glucose 6-phosphate <=> beta-D-glucose 6-phosphate | cytoplasm | 5.3.1.9 | B347_RS0114360 | -
Phosphoglucomutase | D-Glucose 1-phosphate <=> D-Glucose 6-phosphate | cytoplasm | 5.4.2.2, 5.4.2.5, 5.4.2.8 | B347_RS0113815 or B347_RS0110710 | -
ATPD-glucose 6-phosphotransferase | ATP + beta D-glucose => ADP + beta-D-glucose 6-phosphate + proton | cytoplasm | 2.7.1.1 | B347_RS0119560 | -
Phosphofructokinase | ATP + D-Tagatose 6-phosphate => ADP + proton + D-Tagatose 1,6-biphosphate | cytoplasm | 2.7.1.11 | B347_RS0117010 and unknown gene | -
Phosphoglycerate Mutase | D-Glycerate 2-phosphate <=> 3-Phospho-D-glycerate | cytoplasm | 5.4.2.1, 5.4.2.11, 5.4.2.12 | B347_RS0121420 | -

Genes: B347_RS0115680, B347_RS0100885, B347_RS0115960, B347_RS0110700, B347_RS0111905, B347_RS0113395, B347_RS0118840, B347_RS0115965, B347_RS0122815, B347_RS0112565, B347_RS0108070, B347_RS0113770, B347_RS0119930, B347_RS0104405, B347_RS0121345, B347_RS0117010, B347_RS0114360, B347_RS0121930, B347_RS0121605, B347_RS0115505, B347_RS0119570, B347_RS0105520, B347_RS0119560, B347_RS0101225, B347_RS0120065, B347_RS0109110, B347_RS0100720, B347_RS0106700, B347_RS0109105, B347_RS0104395, B347_RS0121420, B347_RS0113815, B347_RS0110710, B347_RS0101705, B347_RS0113410, B347_RS0114435

Subsystem: Glycolysis/gluconeogenesis